One subsystem of R_bromii_L263 (cumbof/muODE), a genome-scale metabolic model of an organism or community that the file does not name: 32 reactions and 1 gene.

reaction | equation | compartment | EC | gene rule | PMID
(S)-3-Hydroxybutanoyl-CoA:NAD+ oxidoreductase | NAD + (S)-3-Hydroxybutyryl-CoA <-> H+ + NADH + Acetoacetyl-CoA | cytosol | 1.1.1.35 | NZ_DS480316_1_38 | -
3-Hydroxypropionyl-CoA hydro-lyase | 3-Hydroxypropanoyl-CoA <-> H2O + Acrylyl-CoA | cytosol | 4.2.1.116 | - | -
(S)-3-Hydroxydodecanoyl-CoA hydro-lyase | (S)-3-Hydroxydodecanoyl-CoA <-> H2O + (2E)-Dodecenoyl-CoA | cytosol | 4.2.1.74 | - | -
(2S,3S)-3-Hydroxy-2-methylbutanoyl-CoA hydro-liase | 2-methyl-3-hydroxy-butyryl-CoA <-> H2O + Tiglyl-CoA | cytosol | 4.2.1.150 | - | -
(S)-3-Hydroxyisobutyryl-CoA hydro-lyase | H2O + Methacrylyl-CoA <-> (S)-3-Hydroxyisobutyryl-CoA | cytosol | 4.2.1.150 | - | -
(S)-3-Hydroxyhexadecanoyl-CoA:NAD+ oxidoreductase | NAD + (S)-3-Hydroxyhexadecanoyl-CoA <-> H+ + NADH + 3-Oxopalmitoyl-CoA | cytosol | 1.1.1.35 | NZ_DS480316_1_38 | -
(S)-3-Hydroxyhexadecanoyl-CoA hydro-lyase | (S)-3-Hydroxyhexadecanoyl-CoA <-> H2O + (2E)-Hexadecenoyl-CoA | cytosol | 4.2.1.74 | - | -
(S)-3-Hydroxydodecanoyl-CoA:NAD+ oxidoreductase | NAD + (S)-3-Hydroxydodecanoyl-CoA <-> H+ + NADH + 3-Oxododecanoyl-CoA | cytosol | 1.1.1.35 | NZ_DS480316_1_38 | -
(S)-Hydroxydecanoyl-CoA:NAD+ oxidoreductase | NAD + (S)-Hydroxydecanoyl-CoA <-> H+ + NADH + 3-Oxodecanoyl-CoA | cytosol | 1.1.1.35 | NZ_DS480316_1_38 | -
(S)-Hydroxydecanoyl-CoA hydro-lyase | (S)-Hydroxydecanoyl-CoA <-> H2O + (2E)-Decenoyl-CoA | cytosol | 4.2.1.74 | - | -
(S)-Hydroxyoctanoyl-CoA:NAD+ oxidoreductase | NAD + (S)-Hydroxyoctanoyl-CoA <-> H+ + NADH + 3-Oxooctanoyl-CoA | cytosol | 1.1.1.35 | NZ_DS480316_1_38 | -
(S)-Hydroxyoctanoyl-CoA hydro-lyase | (S)-Hydroxyoctanoyl-CoA <-> H2O + (2E)-Octenoyl-CoA | cytosol | 4.2.1.74 | - | -
(S)-Hydroxyhexanoyl-CoA:NAD+ oxidoreductase | NAD + (S)-Hydroxyhexanoyl-CoA <-> H+ + NADH + 3-Oxohexanoyl-CoA | cytosol | 1.1.1.35 | NZ_DS480316_1_38 | -
(S)-Hydroxyhexanoyl-CoA hydro-lyase | (S)-Hydroxyhexanoyl-CoA <-> H2O + (2E)-Hexenoyl-CoA | cytosol | 4.2.1.74 | - | -
3alpha,7alpha,24-trihydroxy-5beta-cholestanoyl-CoA:NAD+ oxidoreductase | NAD + 3alpha,7alpha,24-Trihydroxy-5beta-cholestanoyl-CoA <-> H+ + NADH + 3alpha,7alpha-Dihydroxy-5beta-24-oxocholestanoyl-CoA | cytosol | 1.1.1.35 | NZ_DS480316_1_38 | -
3alpha,7alpha,12alpha,24-tetrahydroxy-5beta-cholestanoyl-CoA:NAD+ oxidoreductase | NAD + 3alpha,7alpha,12alpha,24-Tetrahydroxy-5beta-cholestanoyl-CoA <-> H+ + NADH + 3alpha,7alpha,12alpha-Trihydroxy-5beta-24-oxocholestanoyl-CoA | cytosol | 1.1.1.35 | NZ_DS480316_1_38 | -
3alpha,7alpha,12alpha,24-tetrahydroxy-5beta-cholestanoyl-CoA:NAD+ oxidoreductase | NAD + (24R,25R)-3alpha,7alpha,12alpha,24-Tetrahydroxy-5beta-cholestan-26- oyl-CoA <-> H+ + NADH + 3alpha,7alpha,12alpha-Trihydroxy-5beta-24-oxocholestanoyl-CoA | cytosol | 1.1.1.35 | NZ_DS480316_1_38 | -
(3S)-3-Hydroxyacyl-CoA:NAD+ oxidoreductase | NAD + (Hydroxymethylphenyl)succinyl-CoA <-> H+ + NADH + Benzoylsuccinyl-CoA | cytosol | 1.1.1.35 | NZ_DS480316_1_38 | -
(S)-3-hydroxyacyl-CoA:NAD+ oxidoreductase | H+ + NADH + 3-Oxoadipyl-CoA -> NAD + (3S)-3-Hydroxyadipyl-CoA | cytosol | 1.1.1.35 | NZ_DS480316_1_38 | -
(3S)-3-Hydroxyacyl-CoA:NAD+ oxidoreductase | NAD + (S)-3-Hydroxyacyl-CoA <-> H+ + NADH + 3-Oxoacyl-CoA | cytosol | 1.1.1.35 | NZ_DS480316_1_38 | -
(3S)-3-Hydroxyacyl-CoA hydro-lyase | (S)-3-Hydroxyacyl-CoA <-> H2O + trans-2-Enoyl-CoA | cytosol | 4.2.1.74 | - | -
(S)-3-Hydroxytetradecanoyl-CoA:NAD+ oxidoreductase | H+ + NADH + 3-Oxotetradecanoyl-CoA -> NAD + (S)-3-Hydroxytetradecanoyl-CoA | cytosol | 1.1.1.35 | NZ_DS480316_1_38 | -
(S)-3-Hydroxytetradecanoyl-CoA hydro-lyase | (S)-3-Hydroxytetradecanoyl-CoA <-> H2O + (2E)-Tetradecenoyl-CoA | cytosol | 4.2.1.74 | - | -
rxn07679 | 3-Hydroxy-OPC8-CoA <-> H2O + trans-2-Enoyl-OPC8-CoA | cytosol | 4.2.1.74 | - | -
rxn07680 | NAD + 3-Hydroxy-OPC8-CoA <-> H+ + NADH + 3-Oxo-OPC8-CoA | cytosol | 1.1.1.35 | NZ_DS480316_1_38 | -
rxn07683 | 3-Hydroxy-OPC6-CoA <-> H2O + trans-2-Enoyl-OPC6-CoA | cytosol | 4.2.1.74 | - | -
rxn07684 | NAD + 3-Hydroxy-OPC6-CoA <-> H+ + NADH + 3-Oxo-OPC6-CoA | cytosol | 1.1.1.35 | NZ_DS480316_1_38 | -
rxn07687 | 3-Hydroxy-OPC4-CoA <-> H2O + trans-2-Enoyl-OPC4-CoA | cytosol | 4.2.1.74 | - | -
rxn07688 | NAD + 3-Hydroxy-OPC4-CoA <-> H+ + NADH + 3-Oxo-OPC4-CoA | cytosol | 1.1.1.35 | NZ_DS480316_1_38 | -
3-hydroxy-5-methylhex-4-enoyl-CoA:NAD+ oxidoreductase | NAD + 3-Hydroxy-5-methylhex-4-enoyl-CoA <-> H+ + NADH + 5-Methyl-3-oxo-4-hexenoyl-CoA | cytosol | 1.1.1.35 | NZ_DS480316_1_38 | -
3-hydroxyacyl-CoA dehydrogenase (3-oxooctadecanoyl-CoA) | NAD + (S)-3-Hydroxyoctadecanoyl-CoA -> H+ + NADH + 3-Oxostearoyl-CoA | cytosol | 1.1.1.35 | NZ_DS480316_1_38 | -
3-Hydroxy-2-methylpropanoate:NAD+ oxidoreductase | NAD + (2R)-3-hydroxy-2-methylpropanoate <-> H+ + NADH + (2S)-2-methyl-3-oxopropanoate | cytosol | 1.1.1.35 | NZ_DS480316_1_38 | -

Subsystem: methyl ketone biosynthesis (engineered)